Cardiolipin Biosynthesis CL(18:4(6Z,9Z,12Z,15Z)/20:5(5Z,8Z,11Z,14Z,17Z)/18:0/20:5(5Z,8Z,11Z,14Z,17Z)) (SMP0660869)

Organism: Rattus norvegicus
Category: Metabolite Pathway / Metabolic

Description
Cardiolipin (CL) is an important component of the inner mitochondrial membrane where it constitutes about 20% of the total lipid composition. It is essential for the optimal function of numerous enzymes that are involved in mitochondrial energy metabolism (Wikipedia). Cardiolipin biosynthesis occurs mainly in the mitochondria, but there also exists an alternative synthesis route for CDP-diacylglycerol that takes place in the endoplasmic reticulum. This second route may supplement this pathway. All membrane-localized enzymes are coloured dark green in the image. First, dihydroxyacetone phosphate (or glycerone phosphate) from glycolysis is used by the cytosolic enzyme glycerol-3-phosphate dehydrogenase [NAD(+)] to synthesize sn-glycerol 3-phosphate. Second, the mitochondrial outer membrane enzyme glycerol-3-phosphate acyltransferase esterifies an acyl-group to the sn-1 position of sn-glycerol 3-phosphate to form 1-acyl-sn-glycerol 3-phosphate (lysophosphatidic acid or LPA). Third, the enzyme 1-acyl-sn-glycerol-3-phosphate acyltransferase converts LPA into phosphatidic acid (PA or 1,2-diacyl-sn-glycerol 3-phosphate) by esterifying an acyl-group to the sn-2 position of the glycerol backbone. PA is then transferred to the inner mitochondrial membrane to continue cardiolipin synthesis. Fourth, magnesium-dependent phosphatidate cytidylyltransferase catalyzes the conversion of PA into CDP-diacylglycerol. Fifth, CDP-diacylglycerol--glycerol-3-phosphate 3-phosphatidyltransferase synthesizes phosphatidylglycerophosphate (PGP). Sixth, phosphatidylglycerophosphatase and protein-tyrosine phosphatase dephosphorylates PGP to form phosphatidylglycerol (PG). Last, cardiolipin synthase catalyzes the synthesis of cardiolipin by transferring a phosphatidyl group from a second CDP-diacylglycerol to PG. It requires a divalent metal cation cofactor.

References
PMID 15057822, PMID 22673903, PMID 15489334, PMID 15632090